SRR9222241.asm1 (Gibbons-Lab/2021_microbiome_course_data): genome-scale metabolic model of an organism or community that the file does not name
File SRR9222241.asm1.xml.gz in the GitHub repository Gibbons-Lab/2021_microbiome_course_data.
Description: This model was built with CarveMe version 1.5.1

The model has 2317 reactions, 1422 metabolites and 711 genes. Metabolites by compartment: cytosol 900, extracellular space 279, periplasm 243.
The model file names no subsystems; reactions are grouped by the subsystem or pathway that their identifiers have in BiGG, VMH, KEGG or MetaCyc, so a group may be only a fragment of its pathway.

Subsystems (reactions, genes):
- Exchange and demand reactions: 278, 0
- Transport, Inner Membrane: 181, 124
- Transport: 177, 162
- Nucleotide Salvage Pathway: 121, 61
- Alternate Carbon Metabolism: 113, 98
- Glycerophospholipid metabolism: 107, 21
- Cofactor and Prosthetic Group Biosynthesis: 98, 85
- Transport, Outer Membrane Porin: 84, 7
- Transport, extracellular: 56, 45
- Nucleotide Metabolism: 50, 21
- Inorganic Ion Transport and Metabolism: 49, 62
- Reactions with no subsystem: 37, 24
- Arginine and proline metabolism: 37, 24
- Cell Envelope Biosynthesis: 35, 31
- Amino Acid Metabolism: 34, 18
- Transport, Outer Membrane: 32, 0
- Glycolysis / Gluconeogenesis: 30, 44
- Purine and Pyrimidine Biosynthesis: 29, 28
- Murein Recycling: 26, 22
- Valine, leucine, and isoleucine metabolism: 22, 11
- PHAs Metabolism: 21, 1
- Oxidative Phosphorylation: 20, 22
- Cofactor and Prosthetic Group Metabolism: 20, 23
- Transport, ABC system: 19, 10
- Methionine Metabolism: 19, 16
- Threonine and Lysine Metabolism: 18, 21
- Tyrosine, Tryptophan, and Phenylalanine Metabolism: 18, 13
- Carbohydrates and related molecules: 17, 10
- Pyruvate metabolism: 16, 20
- Cysteine Metabolism: 15, 15
- Nitrogen metabolism: 14, 8
- Pentose phosphate pathway: 14, 15
- Nucleotides and nucleic acids: 13, 9
- Starch and sucrose metabolism: 13, 14
- Folate Metabolism: 13, 12
- Alternate Carbon and Nitrogen source, Dipeptide Metabolism: 13, 1
- Secondary transporters: 12, 14
- Butanoate metabolism: 12, 10
- Purine metabolism: 12, 10
- ATP-driven transport: 12, 14
- Histidine metabolism: 12, 5
- Fatty Acid Metabolism: 12, 3
- Glycine and Serine Metabolism: 11, 12
- Carbohydrate Metabolism: 10, 9
- Amino acids and related molecules: 10, 7
- Xenobiotic tolerance: 10, 1
- Murein Biosynthesis: 10, 7
- Fructose and mannose metabolism: 9, 8
- Citric Acid Cycle: 9, 10
- Alanine and Aspartate Metabolism: 8, 14
- Pyrimidine metabolism: 8, 7
- Metabolite Repair: 8, 1
- Membrane Lipid Metabolism: 7, 7
- Alternate Carbon and Nitrogen source, Amines and Polyamines Metabolism: 7, 2
- Galactose metabolism: 7, 8
- Folate biosynthesis: 7, 4
- Glutamate metabolism: 7, 13
- Lipid Metabolism: 7, 5
- Vitamins and Cofactor Biosynthesis: 6, 4
- Glycine, serine and threonine metabolism: 6, 6
- Aromatic Compound degradation: 6, 3
- Transport of unknown mechanism: 6, 1
- Glyoxylate and dicarboxylate metabolism: 6, 7
- Polyprenyl Metabolism: 6, 3
- Iron uptake and metabolism: 6, 6
- Mannan Metabolism: 6, 0
- Methylglyoxal Metabolism: 5, 9
- Nucleotides: 5, 2
- Lysine metabolism: 5, 2
- Pyrimidine catabolism: 5, 2
- PEP-dependent transporter: 5, 9
- NAD Metabolism: 5, 4
- Fatty acid activation: 5, 1
- Other Amino Acid Metabolism: 4, 3
- Selenoamino acid metabolism: 4, 2
- Lysine biosynthesis: 4, 5
- Redox Metabolism: 4, 4
- Oxidoreduction of electron transfer metabolites: 4, 6
- Membrane bioenergetics: 4, 5
- Valine, leucine and isoleucine degradation: 4, 1
- Fatty acid synthesis: 4, 6
- Terpenoid backbone biosynthesis: 4, 4
- Xylan Metabolism: 4, 1
- Anaplerotic Reactions: 4, 4
- Central Metabolism: 3, 2
- Pantothenate and CoA biosynthesis: 3, 1
- Energy Production and Conversion: 3, 3
- Purine metabolism (De novo): 3, 4
- Vitamin B12 and protoheme metabolism: 3, 3
- Sulfur metabolism: 3, 2
- Phenylalanine, tyrosine and tryptophan biosynthesis: 3, 2
- Transport, solvent extrusion: 3, 1
- Alternate Carbon, Ascorbate and Aldarate Metabolism: 3, 1
- TCA cycle: 3, 3
- Cell Wall/Membrane/Envelope Metabolism: 3, 3
- Alanine, aspartate and glutamate metabolism: 2, 2
- Riboflavin metabolism: 2, 4
- Stickland Reaction: 2, 2
- Glycerolipid metabolism: 2, 5
- Tryptophan metabolism: 2, 4
- ROS Detoxification: 2, 2
- One carbon pool by folate: 2, 3
- Phosphate and sulfur: 2, 0
- Glucan Metabolism: 2, 1
- Glyoxylate Metabolism: 2, 2
- Glutathione metabolism: 2, 3
- Lipids: 2, 5
- Nitrite metabolism: 2, 2
- Nicotinate and nicotinamide metabolism: 2, 1
- Channel-type facilitator: 2, 6
- Biomass and maintenance functions: 2, 2
- Vitamin B6 metabolism: 2, 1
- Phenylalanine metabolism: 2, 1
- Phosphonate and phosphate metabolism: 2, 2
- Inorganic polyphosphates metabolism: 2, 1
- Thiamine metabolism: 2, 1
- Aminosugar metabolism: 2, 4
- 1 2 Propanediol Catabolism: 1, 0
- Alternate Carbon: 1, 1
- Aromatic Acid Breakdown: 1, 1
- Cofactor and Prosthetic Group Biosynthesis, Thiamine Metabolism: 1, 0
- Aminosugars metabolism: 1, 1
- Amino acid metabolism: Valine, Leucine and Isoleucine biosynthesis: 1, 1
- Vitamins & Cofactor Biosynthesis: 1, 0
- aminophosphonate metabolism: 1, 0
- Coenzymes and prosthetic groups: 1, 1
- IMP Biosynthesis: 1, 2
- Lysine degradation: 1, 0
- Cofactor and Prosthetic Group Biosynthesis, Pantothenate and CoA Biosynthesis: 1, 1
- Pentose and glucuronate interconversions: 1, 1
- Urea cycle/amino group metabolism: 1, 1
- Cell Envelope Biosynthesis, Cellulose Metabolism: 1, 1
- Other function: 1, 1
- Carbon metabolism: 1, 0
- Pyrimidine Biosynthesis: 1, 1
- Methionine Salvage: 1, 0
- Fatty Acid Degradation: 1, 1
- Methane metabolism: 1, 4
- Cholesterol metabolism: 1, 4
- Hydrogen production: 1, 3
- Teichoic acid biosynthesis: 1, 2
- Sulfite metabolism: 1, 0
- Citrate cycle (TCA cycle): 1, 1
- Fatty acid elongation: 1, 5
- Laminarine Metabolism: 1, 1
- Photosynthesis: 1, 1
- Inositol Metabolism: 1, 0
- Propanoate metabolism: 1, 0
- beta-Alanine metabolism: 1, 1
- Respiratory chain: 1, 1
- Other: 1, 0
- Ubiquinone and other terpenoid-quinone biosynthesis: 1, 2
- ORN transport: 1, 1
- Porphyrin and chlorophyll metabolism: 1, 1
- Gluconeogenesis: 1, 0
- Aromatic Compounds Degradation, Homogentisate pathway: 1, 0
- CoA Biosynthesis: 1, 1
- Translation: 1, 2
- Raffinose Metabolism: 1, 2
- Alternate Carbon source: 1, 1
- Glycogen and sucrose metabolism: 1, 1
- Thiamin Biosynthesis: 1, 1
- Amino sugar and nucleotide sugar metabolism: 1, 1
- Peptidoglycan Metabolism: 1, 1

Biomass reaction Biomass reaction: 0.000223 10-Formyltetrahydrofolate + 0.513689 L-Alanine + 0.000223 S-Adenosyl-L-methionine + 0.295792 L-Arginine + 0.241055 L-Asparagine + 0.241055 L-Aspartate + 54.1248 ATP + 0.005205 Calcium + 0.005205 Chloride + 0.000576 Coenzyme A + 0.0001 Co2+ + 0.133508 CTP + 0.000709 Copper + 0.09158 L-Cysteine + 0.026166 DATP + 0.027017 DCTP + 0.027017 DGTP + 0.026166 DTTP + 0.000223 Flavin adenine dinucleotide oxidized + 0.006715 Fe2+ + 0.007808 Iron (Fe3+) + 0.26316 L-Glutamine + 0.26316 L-Glutamate + 0.612638 Glycine + 0.215096 GTP + 48.6015 H2O + 0.094738 L-Histidine + 0.290529 L-Isoleucine + 0.195193 Potassium + 0.450531 L-Leucine + 0.343161 L-Lysine + 0.153686 L-Methionine + 0.008675 Magnesium + 0.000223 5,10-Methylenetetrahydrofolate + 0.000691 Manganese + 0.0001 Menaquinol 8 + 0.001831 Nicotinamide adenine dinucleotide + 0.000447 Nicotinamide adenine dinucleotide phosphate + 0.185265 L-Phenylalanine + 0.221055 L-Proline + 0.000223 Pyridoxal 5'-phosphate + 0.000223 Riboflavin C17H20N4O6 + 0.215792 L-Serine + 0.004338 Sulfate + 0.000223 5,6,7,8-Tetrahydrofolate + 0.000223 Thiamine diphosphate + 0.253687 L-Threonine + 0.056843 L-Tryptophan + 0.137896 L-Tyrosine + 0.1 Undecaprenyl-diphospho-N-acetylmuramoyl-(N-acetylglucosamine)-L-ala-D-glu-meso-2,6-diaminopimeloyl-D-ala-D-ala + 0.144104 UTP + 0.423162 L-Valine + 0.000341 Zinc => 53.95 ADP + 53.95 H+ + 53.9457 Phosphate + 0.773903 Diphosphate